One subsystem of bin3.mdl (vicru93/Community-scale-metabolic-modelling-in-AD), a genome-scale metabolic model of an organism or community that the file does not name: 11 reactions and 7 genes.
The model file names no subsystems; reactions are grouped by the subsystem or pathway that their identifiers have in BiGG, VMH, KEGG or MetaCyc, so a group may be only a fragment of its pathway.

- 2-Oxoglutarate + L-Tyrosine ⇌ L-Glutamate + p-hydroxyphenylpyruvate in the cytosol. L-Tyrosine:2-oxoglutarate aminotransferase (EC 2.6.1.1, 2.6.1.57, 2.6.1.9, 2.6.1.5), encoded by (bin3.fa_assembly.RAST.CDS.1455_mRNA and bin3.fa_assembly.RAST.CDS.945 and bin3.fa_assembly.RAST.CDS.1701 and bin3.fa_assembly.RAST.CDS.1455 and bin3.fa_assembly.RAST.CDS.1701_mRNA) or bin3.fa_assembly.RAST.CDS.945 or (bin3.fa_assembly.RAST.CDS.1623_mRNA and bin3.fa_assembly.RAST.CDS.1623). Rhea 15096; KEGG R00734; MetaNetX MNXR105000.
- Chorismate → 4-Hydroxybenzoate + Pyruvate in the cytosol. chorismate pyruvate-lyase (4-hydroxybenzoate-forming) (EC 4.1.3.40), no gene assigned. Rhea 16508, 16506; KEGG R01302; MetaNetX MNXR96711.
- 4-Hydroxybenzoate + Farnesylfarnesylgeraniol → 3-Octaprenyl-4-hydroxybenzoate + PPi + H+ in the cytosol. all-trans-octaprenyl-diphosphate:4-hydroxybenzoate 3-octaprenyltransferase (EC 2.5.1.-, 2.5.1.39), no gene assigned. Rhea 27783, 27785; KEGG R05615; MetaNetX MNXR100566.
- H+ + 3-Octaprenyl-4-hydroxybenzoate → CO2 + 2-Octaprenylphenol in the cytosol. 3-octaprenyl-4-hydroxybenzoate carboxy-lyase (EC 4.1.1.-), no gene assigned. Rhea 27779, 27781; KEGG R04986; MetaNetX MNXR102201.
- Chorismate → Isochorismate in the cytosol. Chorismate hydroxymutase (EC 5.4.4.2, 5.4.99.6), no gene assigned. Rhea 18988; KEGG R01717; MetaNetX MNXR100784.
- 2-Oxoglutarate + H+ + Isochorismate → CO2 + 2-Succinyl-5-enolpyruvyl-6-hydroxy-3-cyclohexene-1-carboxylate in the cytosol. 2-succinyl-5-enolpyruvyl-6-hydroxy-3-cyclohexene-1-carboxylate synthase (EC 2.2.1.9), no gene assigned. Rhea 25596, 25594; KEGG R08165; MetaNetX MNXR115179, MNXR104329.
- 2-Succinyl-5-enolpyruvyl-6-hydroxy-3-cyclohexene-1-carboxylate → SHCHC + Pyruvate in the cytosol. 2-succinyl-6-hydroxy-2,4-cyclohexadiene-1-carboxylate synthase (EC 4.2.99.20), no gene assigned. Rhea 25600, 25598; KEGG R08166; MetaNetX MNXR111742, MNXR122756.
- SHCHC → H2O + Succinylbenzoate in the cytosol. (1R,6R)-6-hydroxy-2-succinylcyclohexa-2,4-diene-1-carboxylate hydrolyase (2-succinylbenzoate-forming) (EC 4.2.1.113), no gene assigned. Rhea 10197, 10199; KEGG R04031; MetaNetX MNXR108605.
- Succinylbenzoate + ATP + CoA → PPi + AMP + H+ + Succinylbenzoyl-CoA in the cytosol. O-Succinylbenzoate:CoA ligase (AMP-forming) (EC 6.2.1.26), no gene assigned. Rhea 17010, 17012; KEGG R04030; MetaNetX MNXR142014, MNXR104612.
- Succinylbenzoyl-CoA → CoA + 1-4-Dihydroxy-2-naphthoate in the cytosol. O-Succinylbenzoyl-CoA 1,4-dihydroxy-2-naphthoate-lyase (EC 4.1.3.36), no gene assigned. Rhea 15528; KEGG R04150; MetaNetX MNXR102012, MNXR142018.
- S-Adenosyl-L-methionine + 2-Octaprenyl-6-hydroxyphenol → S-Adenosyl-homocysteine + H+ + 2-Octaprenyl-6-methoxyphenol in the cytosol. S-adenosyl-L-methionine:3-(all-trans-octaprenyl)benzene-1,2-diol 2-O-methyltransferase (EC 2.1.1.222), no gene assigned. Rhea 27771, 27773; KEGG R04988; MetaNetX MNXR102170.

Genes: bin3.fa_assembly.RAST.CDS.1455_mRNA, bin3.fa_assembly.RAST.CDS.945, bin3.fa_assembly.RAST.CDS.1701, bin3.fa_assembly.RAST.CDS.1455, bin3.fa_assembly.RAST.CDS.1701_mRNA, bin3.fa_assembly.RAST.CDS.1623_mRNA, bin3.fa_assembly.RAST.CDS.1623

Subsystem: Ubiquinone and other terpenoid-quinone biosynthesis